MetaCyc:heme b biosynthesis I (aerobic) in an organism or community that the file does not name
Subsystem of Model Exported from COBRA Toolbox (emilpaulitz/PCM), a genome-scale metabolic model of an organism or community that the file does not name. It holds 4 reactions and 9 genes.

1. protoporphyrinogen-IX:oxygen oxidoreductase (R03222), EC 1.3.3.4
   3 O2, oxygen + Protoporphyrinogen_IX -> 3 Hydrogen peroxide + Protoporphyrin  (chloroplast)
   Genes: LOC110884411

2. protoheme ferro-lyase (protoporphyrin-forming) (R00310), EC 4.98.1.1
   Protoporphyrin + Fe2+ <-> 2 H+, proton + Heme  (chloroplast)
   Genes: lcl_NC_035446.2_prot_XP_035838596.1_1088

3. uroporphyrinogen III decarboxylase d0 (UPPD_h), EC 4.1.1.37
   4 H+, proton + Uroporphyrinogen_III -> 4 CO2, carbon dioxide + Coproporphyrinogen_III  (chloroplast)
   Genes: LOC110904940 or LOC110923153 or lcl_NC_035443.2_prot_XP_022023018.1_1955 or lcl_NC_035443.2_prot_XP_022023019.1_1956 or lcl_NC_035446.2_prot_XP_022006495.1_4263

4. coproporphyrinogen III oxidase d0 (CPPGO_h), EC 1.3.3.3
   O2, oxygen + 2 H+, proton + Coproporphyrinogen_III -> 2 H2O, water + 2 CO2, carbon dioxide + Protoporphyrinogen_IX  (chloroplast)
   Genes: LOC110930781 or lcl_NC_035435.2_prot_XP_022029853.1_4414

Genes: LOC110884411, LOC110904940, LOC110923153, lcl_NC_035443.2_prot_XP_022023018.1_1955, lcl_NC_035443.2_prot_XP_022023019.1_1956, lcl_NC_035446.2_prot_XP_022006495.1_4263, LOC110930781, lcl_NC_035435.2_prot_XP_022029853.1_4414, lcl_NC_035446.2_prot_XP_035838596.1_1088